SRR9275069.asm1 (Gibbons-Lab/2021_microbiome_course_data): Histidine metabolism
Organism: an organism or community that the file does not name
18 reactions and 13 genes.
The model file names no subsystems; reactions are grouped by the subsystem or pathway that their identifiers have in BiGG, VMH, KEGG or MetaCyc, so a group may be only a fragment of its pathway.

1. Allantoate amidinohydrolase  reversible (ALLTAHr), EC 3.5.3.4
   Allantoate + H2O <-> (-)-Ureidoglycolate + Urea  (cytosol)
   Rhea 11016, 11017; KEGG R02422; MetaNetX MNXR95767

2. Phosphoribosylpyrophosphate synthetase (PRPPS), EC 2.7.6.1
   ATP + Alpha-D-Ribose 5-phosphate <-> AMP + H+ + 5-Phospho-alpha-D-ribose 1-diphosphate  (cytosol)
   Genes: k141_18_3 or k141_31_9
   MetaNetX MNXR103215

3. ATP phosphoribosyltransferase (ATPPRT), EC 2.4.2.17
   ATP + 5-Phospho-alpha-D-ribose 1-diphosphate -> Diphosphate + 1-(5-Phosphoribosyl)-ATP  (cytosol)
   Genes: k141_25_38
   Rhea 18473, 18474; KEGG R01071; MetaNetX MNXR96132

4. Phosphoribosyl-ATP pyrophosphatase (PRATPP), EC 3.6.1.31
   H2O + 1-(5-Phosphoribosyl)-ATP -> H+ + Diphosphate + 1-(5-Phosphoribosyl)-AMP  (cytosol)
   Genes: k141_25_103 or k141_25_37 or k141_52_149
   Rhea 22828, 22829; KEGG R04035; MetaNetX MNXR103155

5. Phosphoribosyl-AMP cyclohydrolase (PRAMPC), EC 3.5.4.19
   H2O + 1-(5-Phosphoribosyl)-AMP -> 1-(5-Phosphoribosyl)-5-[(5-phosphoribosylamino)methylideneamino]imidazole-4-carboxamide  (cytosol)
   Genes: k141_25_103 or k141_52_149
   Rhea 20049, 20050; KEGG R04037; MetaNetX MNXR103154

6. 1-(5-phosphoribosyl)-5-[(5-phosphoribosylamino)methylideneamino)imidazole-4-carboxamide isomerase (PRMICI), EC 5.3.1.16
   1-(5-Phosphoribosyl)-5-[(5-phosphoribosylamino)methylideneamino]imidazole-4-carboxamide <-> 5-[(5-phospho-1-deoxyribulos-1-ylamino)methylideneamino]-1-(5-phosphoribosyl)imidazole-4-carboxamide  (cytosol)
   Genes: k141_25_104 or k141_52_144
   Rhea 15469, 15470; KEGG R04640; MetaNetX MNXR103169

7. Imidazole-glycerol-3-phosphate synthase (IG3PS), EC 2.4.2.-, 4.1.3.-
   L-Glutamine + 5-[(5-phospho-1-deoxyribulos-1-ylamino)methylideneamino]-1-(5-phosphoribosyl)imidazole-4-carboxamide -> 5-Amino-1-(5-Phospho-D-ribosyl)imidazole-4-carboxamide + D-erythro-1-(Imidazol-4-yl)glycerol 3-phosphate + L-Glutamate + H+  (cytosol)
   Genes: k141_25_104 or (k141_25_104 and k141_52_145)
   Rhea 24793, 24794; KEGG R04558; MetaNetX MNXR100811

8. Imidazoleglycerol-phosphate dehydratase (IGPDH), EC 4.2.1.19
   D-erythro-1-(Imidazol-4-yl)glycerol 3-phosphate -> H2O + 3-(Imidazol-4-yl)-2-oxopropyl phosphate  (cytosol)
   Genes: k141_52_147
   Rhea 11040, 11041; KEGG R03457; MetaNetX MNXR100813

9. Histidinol-phosphate transaminase (HSTPT), EC 2.6.1.9
   L-Glutamate + 3-(Imidazol-4-yl)-2-oxopropyl phosphate -> 2-Oxoglutarate + L-Histidinol phosphate  (cytosol)
   Genes: k141_31_185 or k141_52_145 or k141_52_148
   Rhea 23744, 23745; KEGG R03243; MetaNetX MNXR95852

10. Histidinol-phosphatase (HISTP), EC 3.1.3.15
   H2O + L-Histidinol phosphate -> L-Histidinol + Phosphate  (cytosol)
   Genes: k141_52_147
   Rhea 14465, 14466; KEGG R03013; MetaNetX MNXR100642

11. Histidinol dehydrogenase, cytosol (HDH), EC 1.1.1.23
   H2O + L-Histidinol + 2 NAD+ -> 3 H+ + L-Histidine + 2 NADH  (cytosol)
   Genes: k141_52_149
   Rhea 20641, 20642; KEGG R01158; MetaNetX MNXR100587

12. Histidase r (HISDr), EC 4.3.1.3
   L-Histidine -> Ammonium + Urocanate  (cytosol)
   Genes: k141_41_40
   Rhea 21232, 21233; KEGG R01168; MetaNetX MNXR100639

13. Urocanase (URCN), EC 4.2.1.49
   H2O + Urocanate -> 4-Imidazolone-5-propanoate  (cytosol)
   Rhea 13101, 13102; KEGG R02914; MetaNetX MNXR105150

14. 4 Imidazolone 5 propanoate propionase (4IZ5PPH)
   4-Imidazolone-5-propanoate + H2O -> N-Formimino-L-glutamate  (cytosol)
   MetaNetX MNXR95027

15. N Formimino L glutamate formiminohydrolase (NFLGLNH)
   H2O + N-Formimino-L-glutamate -> Formamide + L-Glutamate  (cytosol)
   MetaNetX MNXR101943

16. Histidinol dehydrogenase (HISTD), EC 1.1.1.23
   H2O + L-Histidinol + 2 NAD+ -> 3 H+ + L-Histidine + 2 NADH  (cytosol)
   Genes: k141_52_149
   Rhea 20641, 20642; KEGG R01158; MetaNetX MNXR100587

17. Histidinol dehydrogenase step (Histidinal forming) (HISTDa)
   L-Histidinol + NAD+ <-> H+ + L-histidinal + NADH  (cytosol)
   Genes: k141_52_149

18. Histidinol dehydrogenase (histidine forming) (HISTDb)
   H2O + L-histidinal + NAD+ -> 2 H+ + L-Histidine + NADH  (cytosol)
   Genes: k141_52_149